Reactions with no subsystem in Proteus mirabilis WGLW6
Subsystem of AGORA2 Proteus mirabilis WGLW6, a genome-scale metabolic model of Proteus mirabilis WGLW6, version 2.01. It holds 3 reactions and 1 gene.

reaction | equation | compartment | EC | gene rule | PMID
ATDPPMT: S-Adenosyl-L-methionine: N-Acetyl-N6,N6,O-tridemethylpuromycin-5-phosphate N-methyltransferase | S-Adenosyl-L-methionine + N-Acetyl-N6,N6,O-tridemethylpuromycin-5-phosphate ⇌ S-Adenosyl-L-homocysteine + proton + N-Acetyl-N6,O-didemethylpuromycin-5-phosphate | cytoplasm | - | WP_004248191.1 | -
ADDMPPMT: S-Adenosyl-L-methionine: N-Acetyl-N6,O-didemethylpuromycin-5-phosphate N-methyltransferase | S-Adenosyl-L-methionine + N-Acetyl-N6,O-didemethylpuromycin-5-phosphate ⇌ S-Adenosyl-L-homocysteine + proton + N-Acetyl-O-demethylpuromycin-5-phosphate | cytoplasm | - | WP_004248191.1 | -
bio1 | 0.0079397 10-Formyltetrahydrofolate + 0.0079397 2-Demethylmenaquinone 8 + 0.0079397 5-Methyltetrahydrofolate + 0.0079397 acyl carrier protein + 0.0018061 Peptidoglycan polymer (n subunits) + 0.0079397 Adenosylcobalamin + 0.26756 L-alanine + 0.0079397 S-Adenosyl-L-methionine + 0.1934 L-arginine + 0.14833 L-asparagine + 0.14833 L-aspartate + 41.2914 ATP + 0.0079397 calcium(2+) + 0.0079397 Chloride + 0.0085871 cardiolipin (tetraoctadecanoyl, n-C18:0) + 0.0085871 cardiolipin (14-methyl-hexadecanoyl, anteiso-C17) + 0.0085871 cardiolipin (15-methyl-hexadecanoyl, iso-C17) + 0.0079397 Coenzyme A + 0.0079397 Co2+ + 0.025039 core oligosaccharide lipid A + 0.026124 CTP + 0.0079397 Cu2+ + 0.056954 L-cysteine + 0.016179 dATP + 0.010697 dCTP + 0.010697 dGTP + DNA replication + 0.016179 dTTP + 0.0079397 Flavin adenine dinucleotide oxidized + 0.0079397 Fe2+ + 0.0079397 Fe3+ + 0.261 L-glutamine + 0.261 L-glutamate + 0.40933 Glycine + 0.0079397 Reduced glutathione + 0.042403 GTP + 41.257 proton + 0.081948 L-histidine + 0.27043 L-isoleucine + 0.0079397 potassium + 0.02504 KDO(2)-lipid IV(A) with laurate + 0.34746 L-leucine + 0.3237 L-lysine + 0.1135 L-methionine + 0.0079397 magnesium + 0.0079397 Mn2+ + 0.0079397 Menaquinone 8 + 0.0079397 Nicotinamide adenine dinucleotide + 0.0079397 Nicotinamide adenine dinucleotide phosphate + 0.0085871 phosphatidylethanolamine (dioctadecanoyl, n-C18:0) + 0.0085871 Phosphatidylethanolamine (14-methyl-hexadecanoyl, anteiso-C17) + 0.0085871 Phosphatidylethanolamine (15-methyl-hexadecanoyl, iso-C17) + 0.0085871 Phosphatidylglycerol (dioctadecanoyl, n-C18:0) + 0.0085871 Phosphatidylglycerol (14-methyl-hexadecanoyl, anteiso-C17) + 0.0085871 Phosphatidylglycerol (15-methyl-hexadecanoyl, iso-C17) + 0.17619 L-phenylalanine + 0.0079397 Protoheme + 0.16103 L-proline + Protein biosynthesis + 0.0079397 Putrescine + 0.0079397 Pyridoxal 5-phosphate + 0.0079397 Ubiquinone-8 + 0.0079397 Riboflavin + RNA transcription + 0.21675 L-serine + 0.0079397 Siroheme + 0.0079397 sulfate + 0.0079397 Spermidine + 0.0079397 5,6,7,8-Tetrahydrofolate + 0.0079397 Thiamine diphosphate + 0.18684 L-threonine + 0.054496 L-tryptophan + 0.11104 L-tyrosine + 0.0018061 Undecaprenyl diphosphate + 0.028225 UTP + 0.30772 L-valine + 0.0079397 Zinc → 0.0072242 Peptidoglycan polymer (n-1 subunits) + 41.257 ADP + 0.0079397 apoprotein + Produced biomass + 0.0079397 Cobinamide + 0.0079397 5,6-Dimethylbenzimidazole + 45.354 Water + 41.2491 hydrogenphosphate + 0.1849 Diphosphate | cytoplasm | - | - | -